CA2 (SystemsBioinformatics/pub-data): Pyrimidine catabolism
Organism: Pseudomonas putida KT2440
3 reactions and 2 genes.
The model file names no subsystems; reactions are grouped by the subsystem or pathway that their identifiers have in BiGG, VMH, KEGG or MetaCyc, so a group may be only a fragment of its pathway.

- H2O + 5,6-dihydrouracil => H+ + N-Carbamoyl-beta-alanine in the cytosol. Dihydropyrimidinase (5,6-dihydrouracil) (EC 3.5.2.2), no gene assigned. BioCyc: META:DIHYDROPYRIMIDINASE-RXN
BioPath Reaction: RXN01531
MetaNetX (MNX) Equation: MNXR1580
RHEA: 16121;16122;16123;16124
KEGG Reaction: R02269
- H2O + 2 H+ + N-Carbamoyl-beta-alanine => Ammonium + CO2 + Beta-Alanine in the cytosol. B-ureidopropionase (EC 3.5.1.6), encoded by PP_0614. MetaNetX (MNX) Equation: MNXR81826
- NADP+ + 5,6-dihydrouracil <=> H+ + NADPH + Uracil in the cytosol. Dihydrouracil dehydrogenase (NADP) (EC 1.3.1.2), encoded by PP_4038. BioCyc: META:1.3.1.2-RXN
BioPath Reaction: RXN00652
MetaNetX (MNX) Equation: MNXR1810
RHEA: 18093;18094;18095;18096
KEGG Reaction: R00978

Genes: PP_4038, PP_0614